One subsystem of AGORA2 Bifidobacterium longum subsp longum 35B, a genome-scale metabolic model of Bifidobacterium longum subsp longum 35B, version 2.01: 4 reactions and 7 genes.

1. Retinol Dehydrogenase (All-Trans), EC 1.1.1.1, 1.1.1.105
   NAD+ + All-trans-Retinol <=> H+ + NADH + All-trans-Retinal  (cytosol)
   Genes: WP_007052607.1 or HMPREF1314_RS04765 or WP_007057609.1 or HMPREF1314_RS02185

2. Retinol Isomerase (11-Cis), EC 5.2.1.7
   All-trans-Retinol <=> 11-cis-retinol  (cytosol)
   Genes: WP_007052784.1

3. Long-Chain-Alcohol O-Fatty-Acyltransferase, EC 2.3.1.75, 2.3.1.76, 2.3.1.135
   Palmitoyl-CoA (n-C16:0CoA) + 11-cis-retinol <=> 11-Cis-Retinyl-Palmitate + CoA  (cytosol)
   Genes: HMPREF1314_RS02600 or WP_007052029.1

4. Acyl-CoA:retinol O-acyltransferase
   Acyl coenzyme A + All-trans-Retinol <=> Retinyl Ester + CoA + H+  (cytosol)
   Genes: WP_007052029.1 or HMPREF1314_RS02600

Subsystem: Vitamin A metabolism